Valine, leucine and isoleucine degradation in Geobacter sp. (strain FRC-32)
Subsystem of Path2Models BMID000000141124, a genome-scale metabolic model of Geobacter sp. (strain FRC-32). It holds 15 reactions and 20 genes.
The model assigns no subsystems; reactions are grouped by the KEGG pathway of their KEGG reaction, so a group may be only a fragment of its pathway. Arrows are two-way because the pipeline did not curate directions.

1. Acetyl-CoA:acetyl-CoA C-acetyltransferase (MNXR341_i), EC 2.3.1.16, 2.3.1.9
   CoA + acetoacetyl-CoA(4-) <-> 2 acetyl-CoA(4-)  (intracellular)
   Genes: Geob_0243

2. (R)-Methylmalonyl-CoA CoA-carbonylmutase (MNXR3604_i), EC 5.4.99.2
   succinyl-CoA(5-) <-> (R)-methylmalonyl-CoA(5-)  (intracellular)
   Genes: Geob_0840 or Geob_3142

3. Methylmalonyl-CoA epimerase (MNXR3601_i), EC 5.1.99.1
   (R)-methylmalonyl-CoA(5-) <-> (S)-methylmalonyl-CoA(5-)  (intracellular)
   Genes: Geob_0841

4. 2-methylpropanoyl-CoA:(acceptor) 2,3-oxidoreductase (MNXR59384_i), EC 1.3.8.1, 1.3.8.7, 1.3.99.-, 1.3.99.12
   AH2 + methacrylyl-CoA <-> isobutyryl-CoA + an oxidized electron acceptor  (intracellular)
   Genes: Geob_2186

5. (S)-2-methylbutanoyl-CoA:acceptor 2,3-oxidoreductase (MNXR57763_i), EC 1.3.8.1, 1.3.8.7, 1.3.99.12, 1.3.99.2, 1.3.99.3
   AH2 + 2-methylbut-2-enoyl-CoA <-> 2-methylbutanoyl-CoA + an oxidized electron acceptor  (intracellular)
   Genes: Geob_2186

6. (S)-2-methylbutanoyl-CoA:enzyme N6-(dihydrolipoyl)lysine S-(2-methylbutanoyl)transferase (MNXR59455_i), EC 2.3.1.168
   dihydrolipoylprotein + 2-methylbutanoyl-CoA <-> CoA + [Dihydrolipoyllysine-residue (2-methylpropanoyl)transferase] S-(2-methylbutanoyl)dihydrolipoyllysine  (intracellular)
   Genes: Geob_1950

7. R07604 (MNXR60448_i), EC 1.2.4.4
   H(+) + [Dihydrolipoyllysine-residue (2-methylpropanoyl)transferase] S-(2-methylbutanoyl)dihydrolipoyllysine + Thiamine diphosphate <-> 2-Methyl-1-hydroxybutyl-TPP + Enzyme N6-(lipoyl)lysine  (intracellular)
   Genes: Geob_1950

8. R07603 (MNXR60447_i), EC 1.2.4.4
   2 H(+) + (S)-3-methyl-2-oxovalerate + Thiamine diphosphate <-> CO(2) + 2-Methyl-1-hydroxybutyl-TPP  (intracellular)
   Genes: Geob_1950

9. enzyme N6-(dihydrolipoyl)lysine:NAD+ oxidoreductase (MNXR60456_i), EC 1.8.1.4
   H(+) + NADH(2-) + Enzyme N6-(lipoyl)lysine <-> dihydrolipoylprotein + NAD(+)  (intracellular)
   Genes: Geob_1950 or Geob_1948 or Geob_1949 or Geob_2665 or Geob_2666 or Geob_2667 or Geob_2668 or Geob_3003 or Geob_3004 or Geob_3005 or Geob_3006 or Geob_1952 or Geob_1953 or Geob_1954

10. L-leucine:NAD+ oxidoreductase (deaminating) (MNXR5732_i), EC 1.4.1.9
   H(+) + NADH(2-) + NH4(+) + 4-methyl-2-oxopentanoate <-> L-leucine zwitterion + H2O + NAD(+)  (intracellular)
   Genes: Geob_0794

11. L-Leucine:2-oxoglutarate aminotransferase (MNXR31792_i), EC 2.6.1.42, 2.6.1.6, 2.6.1.67
   4-methyl-2-oxopentanoate + L-glutamate <-> L-leucine zwitterion + 2-oxoglutarate  (intracellular)
   Genes: Geob_0794

12. L-Valine:2-oxoglutarate aminotransferase (MNXR32586_i), EC 2.6.1.42, 2.6.1.6
   3-methyl-2-oxobutanoate + L-glutamate <-> L-valine zwitterion + 2-oxoglutarate  (intracellular)
   Genes: Geob_0794

13. L-Isoleucine:2-oxoglutarate aminotransferase (MNXR31743_i), EC 2.6.1.42, 2.6.1.67
   2-oxoglutarate + L-isoleucine zwitterion <-> (S)-3-methyl-2-oxovalerate + L-glutamate  (intracellular)
   Genes: Geob_0794

14. L-Isoleucine:oxygen oxidoreductase (deaminating) (MNXR5949_i), EC 1.4.3.2
   H2O + L-isoleucine zwitterion + dioxygen <-> NH4(+) + hydrogen peroxide + (S)-3-methyl-2-oxovalerate  (intracellular)
   Genes: Geob_0794

15. L-Valine:NAD+ oxidoreductase(deaminating) (MNXR14818_i), EC 1.4.1.23, 1.4.1.9
   H(+) + NADH(2-) + NH4(+) + 3-methyl-2-oxobutanoate <-> L-valine zwitterion + H2O + NAD(+)  (intracellular)
   Genes: Geob_0794